One subsystem of OptFlux repository model iMB745, a genome-scale metabolic model of Methanosarcina acetivorans C2A: 13 reactions and 21 genes.
The model file names no subsystems; reactions are grouped by the subsystem or pathway that their identifiers have in BiGG, VMH, KEGG or MetaCyc, so a group may be only a fragment of its pathway.

1. Alcohol dehydrogenase (ethanol, NADP), EC 1.1.1.1, 1.1.1.184, 1.1.1.2
   etoh + nadp <=> acald + h + nadph  (cytoplasm)
   Genes: MA_RS02120 [MA0403] or MA_RS09910 [MA1901]

2. Enolase, EC 4.2.1.11
   2pg <=> h2o + pep  (cytoplasm)
   Genes: eno [MA1672]

3. Pyruvate kinase, EC 2.7.1.40
   adp + h + pep => atp + pyr  (cytoplasm)
   Genes: pyk [MA3890]

4. Phosphoenolpyruvate synthase, EC 2.7.9.2
   atp + h2o + pyr => amp + 2 h + pep + pi  (cytoplasm)
   Genes: MA_RS12785 [MA2458] or ppsA [MA2667] or ppsA [MA3408]

5. Fructose-bisphosphate aldolase, EC 4.1.2.13
   fdp <=> dhap + g3p  (cytoplasm)
   Genes: MA_RS02300 [MA0439] or MA_RS23960 [MA4591]

6. Triose-phosphate isomerase, EC 5.3.1.1
   g3p <=> dhap  (cytoplasm)
   Genes: tpiA [MA4607]

7. Glyceraldehyde-3-phosphate dehydrogenase, EC 1.2.1.12, 1.2.1.59
   g3p + nad + pi <=> 13dpg + h + nadh  (cytoplasm)
   Genes: MA_RS05325 [MA1018] or MA_RS17460 [MA3345]

8. Acylphosphatase, EC 3.6.1.7
   13dpg + h2o => 3pg + h + pi  (cytoplasm)
   Genes: MA_RS17570 [MA3367]

9. Phosphoglycerate kinase, EC 2.7.2.3
   3pg + atp <=> 13dpg + adp  (cytoplasm)
   Genes: MA_RS13920 [MA2669] or MA_RS18740 [MA3592]

10. Phosphoglycerate mutase, EC 5.4.2.1, 5.4.2.11, 5.4.2.12
   2pg <=> 3pg  (cytoplasm)
   Genes: MA_RS00695 [MA0132] or MA_RS12455 [MA2400] or gpmI [MA2671] or gpmI [MA4007]

11. Fructose-bisphosphatase, EC 3.1.3.11
   fdp + h2o => f6p + pi  (cytoplasm)
   Genes: glpX [MA1152]

12. Glucose-6-phosphate isomerase, EC 5.3.1.9
   g6p <=> f6p  (cytoplasm)
   Genes: MA_RS04275 [MA0821]

13. Glycogen phosphorylase
   glycogen + pi => g1p  (cytoplasm)
   Genes: glgX [MA0905] or glgP [MA1874] or glgX [MA2628]

Subsystem: Glycolysis / Gluconeogenesis